# Cardiolipin Biosynthesis CL(i-12:0/i-15:0/i-20:0/i-16:0) (SMP0052293, PW053201)

Organism: Homo sapiens
Category: Disease

## Description
Cardiolipin (CL) is an important component of the inner mitochondrial membrane where it constitutes about 20% of the total lipid composition. It is essential for the optimal function of numerous enzymes that are involved in mitochondrial energy metabolism. (Wikipedia) Cardiolipin biosynthesis occurs mainly in the mitochondria, but there also exists an alternative synthesis route for CDP-diacylglycerol that takes place in the endoplasmic reticulum. This second route may supplement this pathway. All membrane-localized enzymes are coloured dark green in the image. First, dihydroxyacetone phosphate (or glycerone phosphate) from glycolysis is used by the cytosolic enzyme glycerol-3-phosphate dehydrogenase [NAD(+)] to synthesize sn-glycerol 3-phosphate. Second, the mitochondrial outer membrane enzyme glycerol-3-phosphate acyltransferase esterifies an acyl-group to the sn-1 position of sn-glycerol 3-phosphate to form 1-acyl-sn-glycerol 3-phosphate (lysophosphatidic acid or LPA). Third, the enzyme 1-acyl-sn-glycerol-3-phosphate acyltransferase converts LPA into phosphatidic acid (PA or 1,2-diacyl-sn-glycerol 3-phosphate) by esterifying an acyl-group to the sn-2 position of the glycerol backbone. PA is then transferred to the inner mitochondrial membrane to continue cardiolipin synthesis. Fourth, magnesium-dependent phosphatidate cytidylyltransferase catalyzes the conversion of PA into CDP-diacylglycerol. Fifth, CDP-diacylglycerol--glycerol-3-phosphate 3-phosphatidyltransferase synthesizes phosphatidylglycerophosphate (PGP). Sixth, phosphatidylglycerophosphatase and protein-tyrosine phosphatase dephosphorylates PGP to form phosphatidylglycerol (PG). Last, cardiolipin synthase catalyzes the synthesis of cardiolipin by transferring a phosphatidyl group from a second CDP-diacylglycerol to PG. It requires a divalent metal cation cofactor. Newly synthesized cardiolipins undergo remodeling, a process carried out by the enzyme tafazzin. A mutated tafazzin gene disrupts this post-synthetic remodeling and causes Barth syndrome (BTHS), an X-linked human disease (PMID: 16973164). BTHS patients seem to lack acyl specificity and consequently, many potential cardiolipin species can exist (PMID: 16226238).

## Reactions
1. NADH + Dihydroxyacetone phosphate + Hydrogen Ion => NAD + Glycerol 3-phosphate; catalyst: Glycerol-3-phosphate dehydrogenase [NAD(+)], cytoplasmic (GPD1)
2. Isododecanoyl-CoA + Glycerol 3-phosphate => Coenzyme A + LPA(i-12:0/0:0); catalyst: Glycerol-3-phosphate acyltransferase 1, mitochondrial (GPAM)
3. LPA(i-12:0/0:0) + Isopentadecanoyl-CoA => Coenzyme A + PA(i-12:0/i-15:0); catalyst: 1-acyl-sn-glycerol-3-phosphate acyltransferase epsilon (AGPAT5)
4. Cytidine triphosphate + PA(i-12:0/i-15:0) => Pyrophosphate + CDP-DG(i-12:0/i-15:0); catalyst: Phosphatidate cytidylyltransferase 2 (CDS2); EC 2.7.7.41
5. Glycerol 3-phosphate + CDP-DG(i-12:0/i-15:0) => PGP(i-12:0/i-15:0) + Cytidine monophosphate; catalyst: CDP-diacylglycerol--glycerol-3-phosphate 3-phosphatidyltransferase, mitochondrial (PGS1); EC 2.7.8.5
6. PGP(i-12:0/i-15:0) + Water => PG(i-12:0/i-15:0) + Phosphate; catalyst: Phosphatidylglycerophosphatase and protein-tyrosine phosphatase 1 (PTPMT1)
7. CDP-DG(i-20:0/i-16:0) + PG(i-12:0/i-15:0) => Cytidine monophosphate + CL(i-12:0/i-15:0/i-20:0/i-16:0); catalyst: Cardiolipin synthase (CRLS1)

## Linked pathways
Glycolysis via Dihydroxyacetone phosphate

## Proteins
Phosphatidate cytidylyltransferase 2 (CDS2, O95674); Cardiolipin synthase (CRLS1, Q9UJA2); CDP-diacylglycerol--glycerol-3-phosphate 3-phosphatidyltransferase, mitochondrial (PGS1, Q32NB8); Glycerol-3-phosphate acyltransferase 1, mitochondrial (GPAM, Q9HCL2); Glycerol-3-phosphate dehydrogenase [NAD(+)], cytoplasmic (GPD1, P21695); Phosphatidylglycerophosphatase and protein-tyrosine phosphatase 1 (PTPMT1, Q8WUK0); 1-acyl-sn-glycerol-3-phosphate acyltransferase epsilon (AGPAT5, Q9NUQ2)

## Metabolites
CDP-DG(i-12:0/i-15:0); CDP-DG(i-20:0/i-16:0); CL(i-12:0/i-15:0/i-20:0/i-16:0); Coenzyme A; Cytidine monophosphate; Cytidine triphosphate; Dihydroxyacetone phosphate; Glycerol 3-phosphate; Hydrogen Ion; Isododecanoyl-CoA; Isopentadecanoyl-CoA; LPA(i-12:0/0:0); NAD; NADH; PA(i-12:0/i-15:0); PG(i-12:0/i-15:0); PGP(i-12:0/i-15:0); Phosphate; Pyrophosphate; Water

## References
PMID 16678169, PMID 21173190, PMID 22409430, PMID 18238778, PMID 16460752, PMID 24549054, PMID 7772607, PMID 14702039, PMID 17974005